Histidine metabolism in Salmonella enterica subsp enterica serovar Agona str 53 F 08
Subsystem of AGORA2 Salmonella enterica subsp enterica serovar Agona str 53 F 08, a genome-scale metabolic model of Salmonella enterica subsp enterica serovar Agona str 53 F 08, version 2.01. It holds 19 reactions and 27 genes.

- ATP + 5-Phospho-alpha-D-ribose 1-diphosphate → Diphosphate + 1-(5-Phosphoribosyl)-ATP in the cytosol. ATP phosphoribosyltransferase (EC 2.4.2.17), encoded by 1265676.3.3207_1.peg. MetaNetX MNXR68424.
- H2O + 1-(5-Phosphoribosyl)-ATP → H+ + Diphosphate + 1-(5-Phosphoribosyl)-AMP in the cytosol. phosphoribosyl-ATP pyrophosphatase (EC 3.6.1.31), encoded by 1265676.3.3200_5_4.peg. MetaNetX MNXR4426.
- H2O + 1-(5-Phosphoribosyl)-AMP → 1-(5-Phosphoribosyl)-5-[(5-phosphoribosylamino)methylideneamino]imidazole-4-carboxamide in the cytosol. phosphoribosyl-AMP cyclohydrolase (EC 3.5.4.19), encoded by 1265676.3.3200_5_4.peg. MetaNetX MNXR4424.
- 1-(5-Phosphoribosyl)-5-[(5-phosphoribosylamino)methylideneamino]imidazole-4-carboxamide ⇌ 5-[(5-phospho-1-deoxyribulos-1-ylamino)methylideneamino]-1-(5-phosphoribosyl)imidazole-4-carboxamide in the cytosol. 1-(5-phosphoribosyl)-5-[(5-phosphoribosylamino)methylideneamino)imidazole-4-carboxamide isomerase (EC 5.3.1.16), encoded by 1265676.3.3202_6.peg. MetaNetX MNXR4439.
- L-glutamine + 5-[(5-phospho-1-deoxyribulos-1-ylamino)methylideneamino]-1-(5-phosphoribosyl)imidazole-4-carboxamide → 5-Amino-1-(5-Phospho-D-ribosyl)imidazole-4-carboxamide + D-erythro-1-(Imidazol-4-yl)glycerol 3-phosphate + L-glutamate + H+ in the cytosol. Imidazole-glycerol-3-phosphate synthase (EC 2.4.2.-), encoded by 1265676.3.3203_7.peg. MetaNetX MNXR31741.
- D-erythro-1-(Imidazol-4-yl)glycerol 3-phosphate → H2O + 3-(Imidazol-4-yl)-2-oxopropyl phosphate in the cytosol. imidazoleglycerol-phosphate dehydratase (EC 4.2.1.19), encoded by 1265676.3.3204_11_8.peg. MetaNetX MNXR3090.
- 2-Oxoglutarate + L-Histidinol phosphate ⇌ L-glutamate + 3-(Imidazol-4-yl)-2-oxopropyl phosphate in the cytosol. Histidinol-phosphate aminotransferase (EC 2.6.1.9), encoded by 1265676.3.3205_9.peg. MetaNetX MNXR31722.
- H2O + L-Histidinol phosphate → L-Histidinol + phosphate in the cytosol. histidinol-phosphatase (EC 3.1.3.15), encoded by 1265676.3.3204_11_8.peg. MetaNetX MNXR2969.
- H2O + L-Histidinol + 2 NAD+ → 3 H+ + L-histidine + 2 NADH in the cytosol. histidinol dehydrogenase (EC 1.1.1.23), encoded by 1265676.3.3206_15.peg. MetaNetX MNXR2968.
- L-histidine → Ammonium + Urocanate in the cytosol. Histidase (EC 4.3.1.3), encoded by WP_001095229.1 or SA53_RS26000. MetaNetX MNXR83116.
- H2O + Urocanate → 4-Imidazolone-5-propanoate in the cytosol. Urocanase (EC 4.2.1.49), encoded by SA53_RS26005 or WP_001115217.1. KEGG R02914; MetaNetX MNXR105150.
- 4-Imidazolone-5-propanoate + H2O → N-Formimidoyl-L-glutamate + H+ in the cytosol. Imidazolonepropionase (EC 3.5.2.7), encoded by SA53_RS26020 or WP_001249477.1. Rhea 23663; KEGG R02288; MetaNetX MNXR100896.
- N-Formimidoyl-L-glutamate + H2O + H+ → Formamide + L-glutamate in the cytosol. formimidoylglutamase (EC 3.5.3.8), encoded by SA53_RS26015 or SA53_RS27870. MetaNetX MNXR33152.
- H+ + L-histidine → CO2 + Histamine in the cytosol. Histidine Decarboxylase (EC 4.1.1.22, 4.1.1.28), encoded by WP_001005548.1 or SA53_RS22770. Rhea 20843; KEGG R01167; MetaNetX MNXR100581.
- L-Histidinol + NAD+ ⇌ H+ + L-Histidinal + NADH in the cytosol. L-histidinol:NAD+ oxidoreductase, encoded by (WP_000009622.1 or SA53_RS21280) or (WP_000009622.1 or SA53_RS21280). MetaNetX MNXR58251.
- H2O + L-Histidinal + NAD+ → 2 H+ + L-histidine + NADH in the cytosol. L-histidinal:NAD+ oxidoreductase, encoded by (WP_000009622.1 or SA53_RS21280) or (SA53_RS21280 or WP_000009622.1). MetaNetX MNXR59227.
- H2O + imidazole-4-acetaldehyde + NAD+ → 2 H+ + imidazol-4-ylacetate + NADH in the cytosol. Imidazole Acetaldeyde Dehydrogenase (EC 1.2.1.3), encoded by WP_000183988.1 or SA53_RS10710 or WP_000153505.1 or WP_001075642.1 or WP_000985847.1 or WP_001097674.1. Rhea 31062; KEGG R04065; MetaNetX MNXR95745.
- H2O + Indole-3-acetamide → indole-3-acetate + Ammonium in the cytosol. iad[c] amidohydrolase (EC 3.5.1.4), encoded by SA53_RS24625. MetaNetX MNXR81679.
- H2O + N-Formyl-L-aspartate ⇌ L-aspartate + Formate in the cytosol. N-Formyl-L-aspartate amidohydrolase, encoded by SA53_RS19680.

Genes: 1265676.3.3207_1.peg, SA53_RS26015, SA53_RS27870, WP_001095229.1, SA53_RS26000, WP_001005548.1, SA53_RS22770, 1265676.3.3206_15.peg, WP_000009622.1, SA53_RS21280, 1265676.3.3204_11_8.peg, 1265676.3.3205_9.peg, 1265676.3.3203_7.peg, WP_000183988.1, SA53_RS10710, WP_000153505.1, WP_001075642.1, WP_000985847.1, WP_001097674.1, SA53_RS24625, SA53_RS26020, WP_001249477.1, SA53_RS19680, 1265676.3.3200_5_4.peg, 1265676.3.3202_6.peg, SA53_RS26005, WP_001115217.1